Organism: Mus musculus
Category: Metabolite Pathway / Metabolic
Propagated by homology from SMP0021568

## Description
A triglyceride (TG, triacylglycerol, TAG, or triacylglyceride) is an ester derived from glycerol and three fatty acids. Triglycerides are the main constituents of body fat in humans and other animals, as well as vegetable fat. They are also present in the blood to enable the bidirectional transference of adipose fat and blood glucose from the liver, and are a major component of human skin oils (Wikipedia). De novo biosynthesis of triglycerides is also known as the phosphatidic acid pathway, and it is mainly associated with the liver and adipose tissue. All membrane-localized enzymes are coloured dark green in the image. First, dihydroxyacetone phosphate (or glycerone phosphate) from glycolysis is used by the cytosolic enzyme glycerol-3-phosphate dehydrogenase [NAD(+)] to synthesize sn-glycerol 3-phosphate. Second, the mitochondrial outer membrane enzyme glycerol-3-phosphate acyltransferase esterifies an acyl-group to the sn-1 position of sn-glycerol 3-phosphate to form 1-acyl-sn-glycerol 3-phosphate (lysophosphatidic acid or LPA). The next three steps are localized to the endoplasmic reticulum membrane. The enzyme 1-acyl-sn-glycerol-3-phosphate acyltransferase converts LPA into phosphatidic acid (1,2-diacyl-sn-glycerol 3-phosphate) by esterifying an acyl-group to the sn-2 position of the glycerol backbone. Next, magnesium-dependent phosphatidate phosphatase catalyzes the conversion of phosphatidic acid into diacylglycerol. Last, the enzyme diacylglycerol O-acyltransferase synthesizes triacylglycerol from diacylglycerol and a fatty acyl-CoA.

## Reactions
1. NADH + Dihydroxyacetone phosphate + Hydrogen Ion => NAD + Glycerol 3-phosphate; enzyme: Glycerol-3-phosphate dehydrogenase [NAD(+)], cytoplasmic (Gpd1)
2. Palmitoleyl-CoA + Glycerol 3-phosphate => Coenzyme A + LPA(16:1(9Z)/0:0); enzyme: Glycerol-3-phosphate acyltransferase 1, mitochondrial (Gpam)
3. Transport: LPA(16:1(9Z)/0:0) [Mitochondrial Outer Membrane] => LPA(16:1(9Z)/0:0) [Endoplasmic Reticulum Membrane]
4. LPA(16:1(9Z)/0:0) + alpha-Linolenoyl-CoA => Coenzyme A + PA(16:1(9Z)/18:3(9Z,12Z,15Z)); enzyme: 1-acyl-sn-glycerol-3-phosphate acyltransferase beta (Agpat2)
5. Water + PA(16:1(9Z)/18:3(9Z,12Z,15Z)) => DG(16:1(9Z)/18:3(9Z,12Z,15Z)/0:0) + Phosphate; enzyme: Phosphatidate phosphatase LPIN1 (Lpin1)
6. Clupanodonoyl-CoA + DG(16:1(9Z)/18:3(9Z,12Z,15Z)/0:0) => Coenzyme A + TG(16:1(9Z)/18:3(9Z,12Z,15Z)/22:5(7Z,10Z,13Z,16Z,19Z)); enzyme: Diacylglycerol O-acyltransferase 1 (Dgat1)

## Linked pathways
Glycolysis via Dihydroxyacetone phosphate

## Proteins
Diacylglycerol O-acyltransferase 1 (Dgat1, Q9Z2A7); Glycerol-3-phosphate acyltransferase 1, mitochondrial (Gpam, Q61586); Phosphatidate phosphatase LPIN1 (Lpin1, Q91ZP3); 1-acyl-sn-glycerol-3-phosphate acyltransferase beta (Agpat2, Q8K3K7); Glycerol-3-phosphate dehydrogenase [NAD(+)], cytoplasmic (Gpd1, P13707)

## Metabolites
Clupanodonoyl-CoA; Coenzyme A; DG(16:1(9Z)/18:3(9Z,12Z,15Z)/0:0); Dihydroxyacetone phosphate; Glycerol 3-phosphate; Hydrogen Ion; LPA(16:1(9Z)/0:0); NAD; NADH; PA(16:1(9Z)/18:3(9Z,12Z,15Z)); Palmitoleyl-CoA; Phosphate; TG(16:1(9Z)/18:3(9Z,12Z,15Z)/22:5(7Z,10Z,13Z,16Z,19Z)); Water; alpha-Linolenoyl-CoA

## References
PMID 8944226, PMID 3027100, PMID 3755721, PMID 3015943, PMID 11792863, PMID 11138012, PMID 16141072

Pathway: De Novo Triacylglycerol Biosynthesis TG(16:1(9Z)/18:3(9Z,12Z,15Z)/22:5(7Z,10Z,13Z,16Z,19Z)) (SMP0065622, PW066632)